A KEGG organism pathway
Organism: Escherichia coli O6:K15:H31 536 (UPEC) (Prokaryotes > Bacteria > Enterobacteria > Escherichia) (part 1 of 2)
Projected from a reference pathway through KEGG orthologs, so not all of it need apply to this organism.

Reaction sequence 1
Step 1: beta-D-Glucose 6-phosphate <=> D-Glucono-1,5-lactone 6-phosphate. beta-D-Glucose 6-phosphate + NADP+ <=> D-Glucono-1,5-lactone 6-phosphate + NADPH + H+ (R02736, EC 1.1.1.363, 1.1.1.49). Catalysed by glucose-6-phosphate 1-dehydrogenase: ECP_1796. Alternatively: beta-D-Glucose 6-phosphate + NAD+ <=> D-Glucono-1,5-lactone 6-phosphate + NADH + H+ (R10907, EC 1.1.1.363). Catalysed by glucose-6-phosphate 1-dehydrogenase: ECP_1796.
Step 2: D-Glucono-1,5-lactone 6-phosphate <=> 6-Phospho-D-gluconate. D-Glucono-1,5-lactone 6-phosphate + H2O <=> 6-Phospho-D-gluconate (R02035, EC 3.1.1.31). Catalysed by 6-phosphogluconolactonase: ECP_0779.
Step 3: 6-Phospho-D-gluconate <=> D-Ribulose 5-phosphate. 6-Phospho-D-gluconate + NADP+ <=> D-Ribulose 5-phosphate + CO2 + NADPH + H+ (R01528, EC 1.1.1.44). Catalysed by 6-phosphogluconate dehydrogenase: ECP_2072. Alternatively: 6-Phospho-D-gluconate + NAD+ <=> D-Ribulose 5-phosphate + CO2 + NADH + H+ (R10221, EC 1.1.1.343). Catalysed by 6-phosphogluconate dehydrogenase: ECP_2072.
Step 4: D-Ribulose 5-phosphate <=> D-Xylulose 5-phosphate (R01529, EC 5.1.3.1). Catalysed by ribulose-phosphate 3-epimerase: ECP_3471.
Step 5: From the product of step 3: D-Ribulose 5-phosphate <=> D-Ribose 5-phosphate. D-Ribose 5-phosphate <=> D-Ribulose 5-phosphate (R01056, EC 5.3.1.6). Catalysed by ribose 5-phosphate isomerase A: ECP_2906; ribose 5-phosphate isomerase B: ECP_4333.
Step 6: D-Ribose 5-phosphate + D-Xylulose 5-phosphate <=> Sedoheptulose 7-phosphate + D-Glyceraldehyde 3-phosphate. Sedoheptulose 7-phosphate + D-Glyceraldehyde 3-phosphate <=> D-Ribose 5-phosphate + D-Xylulose 5-phosphate (R01641, EC 2.2.1.1). Catalysed by transketolase: ECP_2477, ECP_2929, ECP_4029.
Step 7: Sedoheptulose 7-phosphate + D-Glyceraldehyde 3-phosphate <=> D-Erythrose 4-phosphate + D-Fructose 6-phosphate (R08575, EC 2.2.1.2). Catalysed by transaldolase: ECP_0009, ECP_2476.
Step 8: D-Erythrose 4-phosphate + D-Xylulose 5-phosphate <=> D-Fructose 6-phosphate + D-Glyceraldehyde 3-phosphate. D-Fructose 6-phosphate + D-Glyceraldehyde 3-phosphate <=> D-Erythrose 4-phosphate + D-Xylulose 5-phosphate (R01067, EC 2.2.1.1). Catalysed by transketolase: ECP_2477, ECP_2929, ECP_4029.
Step 9: D-Fructose 6-phosphate <=> alpha-D-Glucose 6-phosphate. alpha-D-Glucose 6-phosphate <=> D-Fructose 6-phosphate (R13199, EC 5.3.1.9). Catalysed by glucose-6-phosphate isomerase: ECP_4243.
Step 10: alpha-D-Glucose 6-phosphate <=> beta-D-Glucose 6-phosphate (R02739, EC 5.1.3.15, 5.3.1.9). Catalysed by glucose-6-phosphate 1-epimerase: ECP_1728; glucose-6-phosphate isomerase: ECP_4243.

Reaction sequence 2
Step 1: L-Lysine <=> Cadaverine. L-Lysine <=> Cadaverine + CO2 (R00462, EC 4.1.1.18). Catalysed by lysine decarboxylase: ECP_0194, ECP_0327, ECP_4375.
Step 2: Cadaverine <=> 5-Aminopentanal. Cadaverine + 2-Oxoglutarate <=> 5-Aminopentanal + L-Glutamate (R12214, EC 2.6.1.82). Catalysed by putrescine aminotransferase: ECP_3163.
Step 3: 5-Aminopentanal <=> 5-Aminopentanoate. 5-Aminopentanal + NAD+ + H2O <=> 5-Aminopentanoate + NADH + H+ (R12215, EC 1.2.1.19). Catalysed by aminobutyraldehyde dehydrogenase: ECP_1446.
Step 4: 5-Aminopentanoate <=> 5-Oxopentanoate. 5-Aminopentanoate + 2-Oxoglutarate <=> 5-Oxopentanoate + L-Glutamate (R02274, EC 2.6.1.48). Catalysed by 4-aminobutyrate aminotransferase / (S)-3-amino-2-methylpropionate transaminase / 5-aminovalerate transaminase: ECP_2625.
Step 5: 5-Oxopentanoate <=> Glutarate. 5-Oxopentanoate + NAD+ + H2O <=> Glutarate + NADH + H+ (R02401, EC 1.2.1.20). Catalysed by succinate-semialdehyde dehydrogenase / glutarate-semialdehyde dehydrogenase: ECP_2624.
Step 6: Glutarate + 2-Oxoglutarate <=> (S)-2-Hydroxyglutarate + Succinate. Glutarate + 2-Oxoglutarate + Oxygen <=> (S)-2-Hydroxyglutarate + Succinate + CO2 (R12216, EC 1.14.11.64). Catalysed by glutarate dioxygenase: ECP_2622.
Step 7: (S)-2-Hydroxyglutarate <=> 2-Oxoglutarate. (S)-2-Hydroxyglutarate + Quinone <=> 2-Oxoglutarate + Hydroquinone (R12217, EC 1.1.5.13). Catalysed by (S)-2-hydroxyglutarate dehydrogenase: ECP_2623.

Reaction sequence 3 (genes listed for only part of it)
Step 1: Oxaloacetate + Propanoyl-CoA <=> 2-Methylcitrate. 2-Methylcitrate + CoA <=> Propanoyl-CoA + Oxaloacetate + H2O (R00931, EC 2.3.3.5). Catalysed by 2-methylcitrate synthase: ECP_0408.
Step 2: 2-Methylcitrate <=> 2-Methyl-trans-aconitate. Reaction R11263. No gene is listed for this step.
Step 3: 2-Methyl-trans-aconitate <=> (Z)-But-2-ene-1,2,3-tricarboxylate. Reaction R11264. No gene is listed for this step.
* Alternative to steps 2-3: 2-Methylcitrate <=> (Z)-But-2-ene-1,2,3-tricarboxylate. 2-Methylcitrate <=> (Z)-But-2-ene-1,2,3-tricarboxylate + H2O (R04424, EC 4.2.1.79). Catalysed by 2-methylcitrate dehydratase: ECP_0409.
Step 4: (Z)-But-2-ene-1,2,3-tricarboxylate <=> (2S,3R)-3-Hydroxybutane-1,2,3-tricarboxylate. (2S,3R)-3-Hydroxybutane-1,2,3-tricarboxylate <=> (Z)-But-2-ene-1,2,3-tricarboxylate + H2O (R04425, EC 4.2.1.99). Catalysed by aconitate hydratase 2 / 2-methylisocitrate dehydratase: ECP_0125; aconitate hydratase A / 2-methylisocitrate dehydratase: ECP_1329.
Step 5: (2S,3R)-3-Hydroxybutane-1,2,3-tricarboxylate <=> Succinate. (2S,3R)-3-Hydroxybutane-1,2,3-tricarboxylate <=> Pyruvate + Succinate (R00409, EC 4.1.3.30). Catalysed by isocitrate/methylisocitrate lyase: ECP_4225; methylisocitrate lyase: ECP_0407.
Step 6: Succinate <=> Fumarate. Quinone + Succinate <=> Hydroquinone + Fumarate (R02164, EC 1.3.5.1). Catalysed by succinate dehydrogenase flavoprotein subunit: ECP_0735; succinate dehydrogenase iron-sulfur subunit: ECP_0736; succinate dehydrogenase cytochrome b subunit: ECP_0733; succinate dehydrogenase membrane anchor subunit: ECP_0734; succinate dehydrogenase flavoprotein subunit: ECP_4400; succinate dehydrogenase iron-sulfur subunit: ECP_4399; succinate dehydrogenase subunit C: ECP_4398; succinate dehydrogenase subunit D: ECP_4397.
Step 7: Fumarate <=> (S)-Malate. (S)-Malate <=> Fumarate + H2O (R01082, EC 4.2.1.2). Catalysed by fumarate hydratase D: ECP_1622; fumarate hydratase, class I: ECP_1556, ECP_4364; fumarate hydratase, class II: ECP_1555; fumarate hydratase E: ECP_2923.
Step 8: (S)-Malate <=> Oxaloacetate. (S)-Malate + NAD+ <=> Oxaloacetate + NADH + H+ (R00342, EC 1.1.1.37). Catalysed by malate dehydrogenase: ECP_3319. Alternatively: (S)-Malate + Quinone <=> Oxaloacetate + Hydroquinone (R00361, EC 1.1.5.4). Catalysed by malate dehydrogenase (quinone): ECP_2252.

Reaction sequence 4
Step 1: Ascorbate <=> L-Ascorbate 6-phosphate. Protein N(pi)-phospho-L-histidine + Ascorbate <=> Protein histidine + L-Ascorbate 6-phosphate (R07671, EC 2.7.1.194). Catalysed by ascorbate PTS system EIIA or EIIAB component: ECP_4440; ascorbate PTS system EIIB component: ECP_4439; ascorbate PTS system EIIC component: ECP_4438.
Step 2: L-Ascorbate 6-phosphate <=> 3-Dehydro-L-gulonate 6-phosphate. L-Ascorbate 6-phosphate + H2O <=> 3-Dehydro-L-gulonate 6-phosphate (R07677, EC 3.1.1.-). Catalysed by L-ascorbate 6-phosphate lactonase: ECP_4437.
Step 3: 3-Dehydro-L-gulonate 6-phosphate <=> L-Xylulose 5-phosphate. 3-Dehydro-L-gulonate 6-phosphate + H+ <=> L-Xylulose 5-phosphate + CO2 (R07125, EC 4.1.1.85). Catalysed by 3-dehydro-L-gulonate-6-phosphate decarboxylase: ECP_3686, ECP_4441.
Step 4: L-Xylulose 5-phosphate <=> L-Ribulose 5-phosphate. L-Ribulose 5-phosphate <=> L-Xylulose 5-phosphate (R03244, EC 5.1.3.22). Catalysed by L-ribulose-5-phosphate 3-epimerase: ECP_3687, ECP_4442.
Step 5: L-Ribulose 5-phosphate <=> D-Xylulose 5-phosphate (R05850, EC 5.1.3.4). Catalysed by L-ribulose-5-phosphate 4-epimerase: ECP_0062, ECP_3688, ECP_4443.

Reaction sequence 5
Step 1: D-Galacturonate <=> D-Tagaturonate (R01983, EC 5.3.1.12). Catalysed by glucuronate isomerase: ECP_3183.
Step 2: D-Tagaturonate <=> D-Altronate. D-Altronate + NAD+ <=> D-Tagaturonate + NADH + H+ (R02555, EC 1.1.1.58). Catalysed by tagaturonate reductase: ECP_1505.
Step 3: D-Altronate <=> 2-Dehydro-3-deoxy-D-gluconate. D-Altronate <=> 2-Dehydro-3-deoxy-D-gluconate + H2O (R01540, EC 4.2.1.7). Catalysed by altronate hydrolase: ECP_3182.
Step 4: 2-Dehydro-3-deoxy-D-gluconate <=> 2-Dehydro-3-deoxy-6-phospho-D-gluconate. ATP + 2-Dehydro-3-deoxy-D-gluconate <=> ADP + 2-Dehydro-3-deoxy-6-phospho-D-gluconate (R01541, EC 2.7.1.45). Catalysed by 2-dehydro-3-deoxygluconokinase: ECP_3626.
Step 5: 2-Dehydro-3-deoxy-6-phospho-D-gluconate <=> Pyruvate + D-Glyceraldehyde 3-phosphate. 2-Dehydro-3-deoxy-6-phospho-D-gluconate <=> D-Glyceraldehyde 3-phosphate + Pyruvate (R05605, EC 4.1.2.14). Catalysed by 2-dehydro-3-deoxyphosphogluconate aldolase / (4S)-4-hydroxy-2-oxoglutarate aldolase: ECP_1794.

Reaction sequence 6
Step 1: Sulfate <=> Adenylyl sulfate. ATP + Sulfate <=> Diphosphate + Adenylyl sulfate (R00529, EC 2.7.7.4). Catalysed by sulfate adenylyltransferase subunit 1: ECP_2733; sulfate adenylyltransferase subunit 2: ECP_2734.
Step 2: Adenylyl sulfate <=> 3'-Phosphoadenylyl sulfate. ATP + Adenylyl sulfate <=> ADP + 3'-Phosphoadenylyl sulfate (R00509, EC 2.7.1.25). Catalysed by adenylylsulfate kinase: ECP_2732.
Step 3: 3'-Phosphoadenylyl sulfate <=> Sulfite. Thioredoxin + 3'-Phosphoadenylyl sulfate <=> Thioredoxin disulfide + Sulfite + Adenosine 3',5'-bisphosphate (R02021, EC 1.8.4.8). Catalysed by phosphoadenosine phosphosulfate reductase: ECP_2736.
Step 4: Sulfite <=> Hydrogen sulfide. Hydrogen sulfide + 3 NADP+ + 3 H2O <=> Sulfite + 3 NADPH + 3 H+ (R00858, EC 1.8.1.2). Catalysed by sulfite reductase (NADPH) flavoprotein alpha-component: ECP_2738; sulfite reductase (NADPH) hemoprotein beta-component: ECP_2737.

Reaction sequence 7
Step 1: Nitrate => Nitrite. Nitrite + Acceptor + H2O <=> Nitrate + Reduced acceptor (R00798, EC 1.7.99.-). Catalysed by nitrate reductase / nitrite oxidoreductase, alpha subunit: ECP_1274, ECP_1470; nitrate reductase / nitrite oxidoreductase, beta subunit: ECP_1275, ECP_1469; nitrate reductase gamma subunit: ECP_1277, ECP_1467; nitrate reductase (cytochrome): ECP_2247; nitrate reductase (cytochrome), electron transfer subunit: ECP_2244. Alternatively: Nitrate + Hydroquinone <=> Nitrite + Quinone + H2O (R09497, EC 1.7.5.1). Catalysed by nitrate reductase / nitrite oxidoreductase, alpha subunit: ECP_1274, ECP_1470; nitrate reductase / nitrite oxidoreductase, beta subunit: ECP_1275, ECP_1469; nitrate reductase gamma subunit: ECP_1277, ECP_1467. Alternatively: 2 Ferrocytochrome + Nitrate <=> 2 Ferricytochrome + Nitrite + H2O (R03071, EC 1.9.6.1). Catalysed by nitrate reductase (cytochrome): ECP_2247.
Step 2: Nitrite <=> Ammonia. Ammonia + 3 NAD+ + 2 H2O <=> Nitrite + 3 NADH + 3 H+ (R00787, EC 1.7.1.15). Catalysed by nitrite reductase (NADH) large subunit: ECP_3456; nitrite reductase (NADH) small subunit: ECP_3457. Alternatively: Ammonia + 2 H2O + 6 Ferricytochrome c <=> Nitrite + 6 Ferrocytochrome c + 6 H+ (R05712, EC 1.7.2.2). Catalysed by nitrite reductase (cytochrome c-552): ECP_4303.

Reaction sequence 8
Step 1: Acetyl-CoA <=> Acetyl phosphate. Acetyl-CoA + Orthophosphate <=> CoA + Acetyl phosphate (R00230, EC 2.3.1.8). Catalysed by phosphate acetyltransferase: ECP_2336; putative phosphotransacetylase: ECP_4597.
Step 2: Acetyl phosphate <=> Acetate. ATP + Acetate <=> ADP + Acetyl phosphate (R00315, EC 2.7.2.1). Catalysed by acetate kinase: ECP_2335.

Reaction sequence 9 (genes listed for only part of it)
Step 1: Acetyl-CoA <=> Pyruvate. 2 Reduced ferredoxin + Acetyl-CoA + CO2 + 2 H+ <=> 2 Oxidized ferredoxin + Pyruvate + CoA (R01196, EC 1.2.7.1). Catalysed by pyruvate-ferredoxin/flavodoxin oxidoreductase: ECP_1403. Alternatively: Pyruvate + CoA + Oxidized flavodoxin <=> Acetyl-CoA + CO2 + Reduced flavodoxin (R10866, EC 1.2.8.1). Catalysed by pyruvate-ferredoxin/flavodoxin oxidoreductase: ECP_1403.
Step 2: Pyruvate <=> Phosphoenolpyruvate. ATP + Pyruvate + H2O <=> AMP + Phosphoenolpyruvate + Orthophosphate (R00199, EC 2.7.9.2). Catalysed by pyruvate, water dikinase: ECP_1649.
Step 3: Phosphoenolpyruvate <=> Oxaloacetate. Orthophosphate + Oxaloacetate <=> H2O + Phosphoenolpyruvate + CO2 (R00345, EC 4.1.1.31). Catalysed by phosphoenolpyruvate carboxylase: ECP_4169.
Step 4: Oxaloacetate <=> (S)-Malate. Reaction R00342 (ECP_3319), as in step 8 of reaction sequence 3.
Step 5: (S)-Malate <=> Fumarate. Reaction R01082 (ECP_1622, ECP_1556, ECP_4364, ECP_1555, ECP_2923), as in step 7 of reaction sequence 3.
Step 6: Fumarate <=> Succinate. Reaction R02164 (ECP_0735, ECP_0736, ECP_0733, ECP_0734, ECP_4400, ECP_4399, ECP_4398, ECP_4397), as in step 6 of reaction sequence 3.
Step 7: Succinate <=> Succinyl-CoA. ATP + Succinate + CoA <=> ADP + Orthophosphate + Succinyl-CoA (R00405, EC 6.2.1.5). Catalysed by succinyl-CoA synthetase alpha subunit: ECP_0740, ECP_4278; succinyl-CoA synthetase beta subunit: ECP_0739, ECP_4277.
Step 8: Succinyl-CoA <=> 2-Oxoglutarate. Reaction R01197. No gene is listed for this step.
Step 9: 2-Oxoglutarate <=> Isocitrate. Isocitrate + NADP+ <=> 2-Oxoglutarate + CO2 + NADPH + H+ (R00267, EC 1.1.1.42). Catalysed by isocitrate dehydrogenase: ECP_1131.
Step 10: Isocitrate <=> cis-Aconitate. Isocitrate <=> cis-Aconitate + H2O (R01900, EC 4.2.1.3). Catalysed by aconitate hydratase: ECP_0784, ECP_1329; aconitate hydratase 2 / 2-methylisocitrate dehydratase: ECP_0125.
Step 11: cis-Aconitate <=> Citrate. Citrate <=> cis-Aconitate + H2O (R01325, EC 4.2.1.3). Catalysed by aconitate hydratase: ECP_0784, ECP_1329; aconitate hydratase 2 / 2-methylisocitrate dehydratase: ECP_0125.
Step 12: Citrate <=> (3S)-Citryl-CoA. Reaction R01322. No gene is listed for this step.
Step 13: (3S)-Citryl-CoA <=> Oxaloacetate + Acetyl-CoA. Reaction R00354. No gene is listed for this step.

Reaction sequence 10 (genes listed for only part of it)
Step 1: CO2 + D-Ribulose 1,5-bisphosphate <=> 3-Phospho-D-glycerate. Reaction R00024. No gene is listed for this step.
Step 2: 3-Phospho-D-glycerate <=> 3-Phospho-D-glyceroyl phosphate. ATP + 3-Phospho-D-glycerate <=> ADP + 3-Phospho-D-glyceroyl phosphate (R01512, EC 2.7.2.3). Catalysed by phosphoglycerate kinase: ECP_2915.
Step 3: 3-Phospho-D-glyceroyl phosphate <=> D-Glyceraldehyde 3-phosphate. D-Glyceraldehyde 3-phosphate + Orthophosphate + NAD+ <=> 3-Phospho-D-glyceroyl phosphate + NADH + H+ (R01061, EC 1.2.1.12). Catalysed by glyceraldehyde 3-phosphate dehydrogenase (phosphorylating): ECP_1421, ECP_1727.
Step 4: D-Glyceraldehyde 3-phosphate <=> Glycerone phosphate (R01015, EC 5.3.1.1). Catalysed by triosephosphate isomerase (TIM): ECP_4128.
Step 5: D-Glyceraldehyde 3-phosphate + Glycerone phosphate <=> D-Fructose 1,6-bisphosphate. D-Fructose 1,6-bisphosphate <=> Glycerone phosphate + D-Glyceraldehyde 3-phosphate (R01068, EC 4.1.2.13). Catalysed by fructose-bisphosphate aldolase, class II: ECP_2914, ECP_3756, ECP_3757; fructose-bisphosphate aldolase, class I: ECP_2135.
Step 6: D-Fructose 1,6-bisphosphate <=> D-Fructose 6-phosphate. D-Fructose 1,6-bisphosphate + H2O <=> D-Fructose 6-phosphate + Orthophosphate (R00762, EC 3.1.3.11). Catalysed by fructose-1,6-bisphosphatase II: ECP_4134; fructose-1,6-bisphosphatase I: ECP_4481.
Step 7: D-Fructose 6-phosphate + D-Glyceraldehyde 3-phosphate <=> D-Erythrose 4-phosphate + D-Xylulose 5-phosphate. Reaction R01067 (ECP_2477, ECP_2929, ECP_4029), as in step 8 of reaction sequence 1.
Step 8: D-Erythrose 4-phosphate + Glycerone phosphate <=> Sedoheptulose 1,7-bisphosphate. Sedoheptulose 1,7-bisphosphate <=> Glycerone phosphate + D-Erythrose 4-phosphate (R01829, EC 4.1.2.13). Catalysed by fructose-bisphosphate aldolase, class II: ECP_2914, ECP_3756, ECP_3757; fructose-bisphosphate aldolase, class I: ECP_2135.
Step 9: From the product of step 7: D-Erythrose 4-phosphate + D-Fructose 6-phosphate <=> Sedoheptulose 7-phosphate + D-Glyceraldehyde 3-phosphate. Reaction R08575 (ECP_0009, ECP_2476), as in step 7 of reaction sequence 1.
Step 10: From the product of step 8: Sedoheptulose 1,7-bisphosphate <=> Sedoheptulose 7-phosphate. Reaction R01845. No gene is listed for this step.
Step 11: Sedoheptulose 7-phosphate + D-Glyceraldehyde 3-phosphate <=> D-Ribose 5-phosphate + D-Xylulose 5-phosphate. Reaction R01641 (ECP_2477, ECP_2929, ECP_4029), as in step 6 of reaction sequence 1.
Step 12: D-Ribose 5-phosphate <=> D-Ribulose 5-phosphate. Reaction R01056 (ECP_2906, ECP_4333), as in step 5 of reaction sequence 1.
Step 13: From the product of step 11: D-Xylulose 5-phosphate <=> D-Ribulose 5-phosphate. Reaction R01529 (ECP_3471), as in step 4 of reaction sequence 1.
Step 14: D-Ribulose 5-phosphate <=> D-Ribulose 1,5-bisphosphate. Reaction R01523. No gene is listed for this step.

Reaction sequence 11 (genes listed for only part of it)
Step 1: L-Lysine <=> 5-Aminopentanamide. Reaction R00449. No gene is listed for this step.
Step 2: 5-Aminopentanamide <=> 5-Aminopentanoate. Reaction R02273. No gene is listed for this step.
Step 3: 5-Aminopentanoate <=> 5-Oxopentanoate. Reaction R02274 (ECP_2625), as in step 4 of reaction sequence 2.
Step 4: 5-Oxopentanoate <=> Glutarate. Reaction R02401 (ECP_2624), as in step 5 of reaction sequence 2.
Step 5: Glutarate + 2-Oxoglutarate <=> (S)-2-Hydroxyglutarate + Succinate. Reaction R12216 (ECP_2622), as in step 6 of reaction sequence 2.
Step 6: (S)-2-Hydroxyglutarate <=> 2-Oxoglutarate. Reaction R12217 (ECP_2623), as in step 7 of reaction sequence 2.
Step 7: From the product of step 4: Glutarate <=> Glutaryl-CoA. Reaction R13035. No gene is listed for this step.
Step 8: Glutaryl-CoA <=> Crotonoyl-CoA. Reaction R02488. No gene is listed for this step.
Step 9: Crotonoyl-CoA <=> (S)-3-Hydroxybutanoyl-CoA. (S)-3-Hydroxybutanoyl-CoA <=> Crotonoyl-CoA + H2O (R03026, EC 4.2.1.17). Catalysed by 3-hydroxyacyl-CoA dehydrogenase / enoyl-CoA hydratase / 3-hydroxybutyryl-CoA epimerase: ECP_2379; 3-hydroxyacyl-CoA dehydrogenase / enoyl-CoA hydratase / 3-hydroxybutyryl-CoA epimerase / enoyl-CoA isomerase: ECP_4059.
Step 10: (S)-3-Hydroxybutanoyl-CoA <=> Acetoacetyl-CoA. (S)-3-Hydroxybutanoyl-CoA + NAD+ <=> Acetoacetyl-CoA + NADH + H+ (R01975, EC 1.1.1.35). Catalysed by 3-hydroxyacyl-CoA dehydrogenase / enoyl-CoA hydratase / 3-hydroxybutyryl-CoA epimerase: ECP_2379; 3-hydroxyacyl-CoA dehydrogenase / enoyl-CoA hydratase / 3-hydroxybutyryl-CoA epimerase / enoyl-CoA isomerase: ECP_4059.
Step 11: Acetoacetyl-CoA <=> Acetyl-CoA. 2 Acetyl-CoA <=> CoA + Acetoacetyl-CoA (R00238, EC 2.3.1.16, 2.3.1.9). Catalysed by acetyl-CoA C-acetyltransferase: ECP_2268, ECP_2857; acetyl-CoA acyltransferase: ECP_2380, ECP_4058.

Reaction sequence 12 (genes listed for only part of it)
Step 1: D-Ribulose 5-phosphate + Formaldehyde <=> D-arabino-Hex-3-ulose 6-phosphate. Reaction R05338. No gene is listed for this step.
Step 2: D-arabino-Hex-3-ulose 6-phosphate <=> D-Fructose 6-phosphate (R05339, EC 5.3.1.27). Catalysed by 6-phospho-3-hexuloisomerase: ECP_4027.
Step 3: D-Fructose 6-phosphate <=> D-Fructose 1,6-bisphosphate. ATP + D-Fructose 6-phosphate <=> ADP + D-Fructose 1,6-bisphosphate (R00756, EC 2.7.1.11). Catalysed by 6-phosphofructokinase 1: ECP_4125; 6-phosphofructokinase 2: ECP_1670.
Step 4: D-Fructose 1,6-bisphosphate <=> D-Glyceraldehyde 3-phosphate. Reaction R01068 (ECP_2914, ECP_3756, ECP_3757, ECP_2135), as in step 5 of reaction sequence 10.

Further reactions
* Acetyl-CoA <=> Malonyl-CoA. ATP + Acetyl-CoA + HCO3- <=> ADP + Orthophosphate + Malonyl-CoA (R00742, EC 6.4.1.2). Catalysed by acetyl-CoA carboxylase, biotin carboxylase subunit: ECP_3341; acetyl-CoA carboxylase carboxyl transferase subunit alpha: ECP_0193; acetyl-CoA carboxylase carboxyl transferase subunit beta: ECP_2355; acetyl-CoA carboxylase biotin carboxyl carrier protein: ECP_3340.
* 3-Hydroxypropionyl-CoA <=> Propenoyl-CoA. 3-Hydroxypropionyl-CoA <=> Propenoyl-CoA + H2O (R03045, EC 4.2.1.17). Catalysed by 3-hydroxyacyl-CoA dehydrogenase / enoyl-CoA hydratase / 3-hydroxybutyryl-CoA epimerase: ECP_2379; 3-hydroxyacyl-CoA dehydrogenase / enoyl-CoA hydratase / 3-hydroxybutyryl-CoA epimerase / enoyl-CoA isomerase: ECP_4059.
* Propenoyl-CoA <=> Propanoyl-CoA. Propanoyl-CoA + NADP+ <=> Propenoyl-CoA + NADPH + H+ (R00919, EC 1.3.1.-). Catalysed by acrylyl-CoA reductase (NADPH): ECP_3337.
* (R)-Methylmalonyl-CoA <=> Succinyl-CoA (R00833, EC 5.4.99.2). Catalysed by methylmalonyl-CoA mutase: ECP_2909.
* Acetaldehyde <=> Acetyl-CoA. Acetaldehyde + CoA + NAD+ <=> Acetyl-CoA + NADH + H+ (R00228, EC 1.2.1.10). Catalysed by acetaldehyde dehydrogenase (acetylating): ECP_4603; aldehyde dehydrogenase: ECP_2467; acetaldehyde dehydrogenase / alcohol dehydrogenase: ECP_1287.
* Oxaloacetate + Acetyl-CoA <=> Citrate. Citrate + CoA <=> Acetyl-CoA + H2O + Oxaloacetate (R00351, EC 2.3.3.1, 2.3.3.5). Catalysed by citrate synthase: ECP_0731; 2-methylcitrate synthase: ECP_0408.
* Isocitrate <=> Oxalosuccinate. Isocitrate + NADP+ <=> Oxalosuccinate + NADPH + H+ (R01899, EC 1.1.1.42). Catalysed by isocitrate dehydrogenase: ECP_1131.
* Oxalosuccinate <=> 2-Oxoglutarate. Oxalosuccinate <=> 2-Oxoglutarate + CO2 (R00268, EC 1.1.1.42). Catalysed by isocitrate dehydrogenase: ECP_1131.
* 2-Oxoglutarate <=> L-Glutamate. L-Glutamate + NADP+ + H2O <=> 2-Oxoglutarate + Ammonia + NADPH + H+ (R00248, EC 1.4.1.13, 1.4.1.4). Catalysed by glutamate dehydrogenase (NADP+): ECP_1707; glutamate synthase (NADPH) small chain: ECP_3302.
* L-Lysine <=> D-Lysine (R00460, EC 5.1.1.10). Catalysed by amino-acid racemase: ECP_2853.
* 2-Oxoadipate <=> (R)-2-Hydroxyglutarate. 2-Oxoadipate + Oxygen <=> (R)-2-Hydroxyglutarate + CO2 (R13011, EC 1.13.11.93). Catalysed by 2-oxoadipate dioxygenase/decarboxylase: ECP_1428.
* (R)-2-Hydroxyglutarate <=> 2-Oxoglutarate (R13036, EC 1.1.-.-). Catalysed by (R)-2-hydroxyglutarate dehydrogenase: ECP_1634.
* Glycine <=> L-Serine. 5,10-Methylenetetrahydrofolate + Glycine + H2O <=> Tetrahydrofolate + L-Serine (R00945, EC 2.1.2.1). Catalysed by glycine hydroxymethyltransferase: ECP_2552.
* Hydroxypyruvate <=> D-Glycerate. D-Glycerate + NAD+ <=> Hydroxypyruvate + NADH + H+ (R01388, EC 1.1.1.81). Catalysed by glyoxylate/hydroxypyruvate/2-ketogluconate reductase: ECP_3656; glyoxylate/hydroxypyruvate reductase: ECP_1025.
* D-Glycerate <=> 2-Phospho-D-glycerate. D-Glycerate + ATP <=> 2-Phospho-D-glycerate + ADP (R08572, EC 2.7.1.165). Catalysed by glycerate 2-kinase: ECP_0574, ECP_3214.
* 2-Phospho-D-glycerate <=> Phosphoenolpyruvate. 2-Phospho-D-glycerate <=> Phosphoenolpyruvate + H2O (R00658, EC 4.2.1.11). Catalysed by enolase 1/2/3: ECP_2760.
* 5-Carboxy-2-pentenoyl-CoA <=> (3S)-3-Hydroxyadipyl-CoA. 5-Carboxy-2-pentenoyl-CoA + H2O <=> (3S)-3-Hydroxyadipyl-CoA (R06942, EC 4.2.1.17). Catalysed by 3-hydroxyacyl-CoA dehydrogenase / enoyl-CoA hydratase / 3-hydroxybutyryl-CoA epimerase: ECP_2379; 3-hydroxyacyl-CoA dehydrogenase / enoyl-CoA hydratase / 3-hydroxybutyryl-CoA epimerase / enoyl-CoA isomerase: ECP_4059.
* (3S)-3-Hydroxyadipyl-CoA <=> 3-Oxoadipyl-CoA. (3S)-3-Hydroxyadipyl-CoA + NAD+ <=> 3-Oxoadipyl-CoA + NADH + H+ (R06941, EC 1.1.1.35). Catalysed by 3-hydroxyacyl-CoA dehydrogenase / enoyl-CoA hydratase / 3-hydroxybutyryl-CoA epimerase: ECP_2379; 3-hydroxyacyl-CoA dehydrogenase / enoyl-CoA hydratase / 3-hydroxybutyryl-CoA epimerase / enoyl-CoA isomerase: ECP_4059.
* 3-Oxoadipyl-CoA <=> Succinyl-CoA. Succinyl-CoA + Acetyl-CoA <=> CoA + 3-Oxoadipyl-CoA (R00829, EC 2.3.1.16). Catalysed by acetyl-CoA acyltransferase: ECP_2380, ECP_4058.
* Acetate <=> Acetyl-CoA. ATP + Acetate + CoA <=> AMP + Diphosphate + Acetyl-CoA (R00235, EC 6.2.1.1). Catalysed by acetyl-CoA synthetase: ECP_4301.
* 10-Formyltetrahydrofolate <=> 5,10-Methenyltetrahydrofolate. 5,10-Methenyltetrahydrofolate + H2O <=> 10-Formyltetrahydrofolate + H+ (R01655, EC 3.5.4.9). Catalysed by methylenetetrahydrofolate dehydrogenase (NADP+) / methenyltetrahydrofolate cyclohydrolase: ECP_0590.
* 5,10-Methenyltetrahydrofolate <=> 5,10-Methylenetetrahydrofolate. 5,10-Methylenetetrahydrofolate + NADP+ <=> 5,10-Methenyltetrahydrofolate + NADPH (R01220, EC 1.5.1.5). Catalysed by methylenetetrahydrofolate dehydrogenase (NADP+) / methenyltetrahydrofolate cyclohydrolase: ECP_0590.
* 5,10-Methylenetetrahydrofolate <=> 5-Methyltetrahydrofolate. 5-Methyltetrahydrofolate + NAD+ <=> 5,10-Methylenetetrahydrofolate + NADH + H+ (R07168, EC 1.5.1.54). Catalysed by methylenetetrahydrofolate reductase (NADH): ECP_4155.
* (2R)-3-Sulfolactate <=> 3-Sulfopyruvate. (2R)-3-Sulfolactate + NAD+ <=> 3-Sulfopyruvate + NADH + H+ (R07136, EC 1.1.1.37). Catalysed by malate dehydrogenase: ECP_3319.
* D-Galactonate <=> 2-Dehydro-3-deoxy-D-galactonate. D-Galactonate <=> 2-Dehydro-3-deoxy-D-galactonate + H2O (R03033, EC 4.2.1.6). Catalysed by galactonate dehydratase: ECP_3893.
* L-Aspartate <=> 4-Phospho-L-aspartate. ATP + L-Aspartate <=> ADP + 4-Phospho-L-aspartate (R00480, EC 2.7.2.4). Catalysed by aspartate kinase: ECP_4242; bifunctional aspartokinase / homoserine dehydrogenase 1: ECP_0002; bifunctional aspartokinase / homoserine dehydrogenase 2: ECP_4149.
* 4-Phospho-L-aspartate <=> L-Aspartate 4-semialdehyde. L-Aspartate 4-semialdehyde + Orthophosphate + NADP+ <=> 4-Phospho-L-aspartate + NADPH + H+ (R02291, EC 1.2.1.11). Catalysed by aspartate-semialdehyde dehydrogenase: ECP_3527.
* 6-Phospho-D-gluconate <=> 2-Dehydro-3-deoxy-6-phospho-D-gluconate. 6-Phospho-D-gluconate <=> 2-Dehydro-3-deoxy-6-phospho-D-gluconate + H2O (R02036, EC 4.2.1.12). Catalysed by phosphogluconate dehydratase: ECP_1795.
* Oxaloacetate <=> Phosphoenolpyruvate. ATP + Oxaloacetate <=> ADP + Phosphoenolpyruvate + CO2 (R00341, EC 4.1.1.49). Catalysed by phosphoenolpyruvate carboxykinase (ATP): ECP_3489.
* (S)-Malate <=> Pyruvate + CO2. (S)-Malate + NADP+ <=> Pyruvate + CO2 + NADPH + H+ (R00216, EC 1.1.1.40). Catalysed by malate dehydrogenase (oxaloacetate-decarboxylating)(NADP+): ECP_2475.
* Ethylene glycol <=> Glycolaldehyde. Ethylene glycol + NAD+ <=> Glycolaldehyde + NADH + H+ (R01781, EC 1.1.1.77). Catalysed by lactaldehyde reductase: ECP_2782.
* Glycolaldehyde <=> Glycolate. Glycolaldehyde + NAD+ + H2O <=> Glycolate + NADH + H+ (R01333, EC 1.2.1.21). Catalysed by lactaldehyde dehydrogenase / glycolaldehyde dehydrogenase: ECP_1420.
* Glycolate <=> Glyoxylate. Glycolate + NADP+ <=> Glyoxylate + NADPH + H+ (R00465, EC 1.1.1.79). Catalysed by glyoxylate/hydroxypyruvate/2-ketogluconate reductase: ECP_3656; glyoxylate/hydroxypyruvate reductase: ECP_1025.
* Glycolate <=> Glyoxylate. Glycolate + Oxygen <=> Glyoxylate + Hydrogen peroxide (R00475, EC 1.1.3.15). Catalysed by glycolate dehydrogenase FAD-linked subunit: ECP_3057; glycolate dehydrogenase FAD-binding subunit: ECP_3056; glycolate dehydrogenase iron-sulfur subunit: ECP_3055.
* Glycolate <=> Glyoxylate. Glycolate + Acceptor <=> Glyoxylate + Reduced acceptor (R00476, EC 1.1.99.14). Catalysed by glycolate dehydrogenase FAD-linked subunit: ECP_3057; glycolate dehydrogenase FAD-binding subunit: ECP_3056; glycolate dehydrogenase iron-sulfur subunit: ECP_3055.
* (S)-Malate <=> Glyoxylate. (S)-Malate + CoA <=> Acetyl-CoA + H2O + Glyoxylate (R00472, EC 2.3.3.9). Catalysed by malate synthase: ECP_3053, ECP_4224.
* Pyruvate <=> Phosphoenolpyruvate. ATP + Pyruvate <=> ADP + Phosphoenolpyruvate (R00200, EC 2.7.1.40). Catalysed by pyruvate kinase: ECP_1623, ECP_1798.
* Pyruvate <=> Acetyl-CoA. Pyruvate + CoA + NAD+ <=> Acetyl-CoA + CO2 + NADH + H+ (R00209, EC 1.2.1.104). Catalysed by pyruvate dehydrogenase E1 component: ECP_0121; dihydrolipoyl dehydrogenase: ECP_0123, ECP_4276; pyruvate dehydrogenase E2 component (dihydrolipoyllysine-residue acetyltransferase): ECP_0122.
* Pyruvate <=> Acetyl-CoA. Acetyl-CoA + Formate <=> CoA + Pyruvate (R00212, EC 2.3.1.54). Catalysed by formate C-acetyltransferase: ECP_0914, ECP_3207.
* Succinate semialdehyde <=> Succinate. Succinate semialdehyde + NAD+ + H2O <=> Succinate + NADH + H+ (R00713, EC 1.2.1.16, 1.2.1.24). Catalysed by succinate-semialdehyde dehydrogenase / glutarate-semialdehyde dehydrogenase: ECP_2624; succinate-semialdehyde dehydrogenase: ECP_1509.
* Succinate semialdehyde <=> Succinate. Succinate semialdehyde + NADP+ + H2O <=> Succinate + NADPH + H+ (R00714, EC 1.2.1.16, 1.2.1.79). Catalysed by succinate-semialdehyde dehydrogenase / glutarate-semialdehyde dehydrogenase: ECP_2624; succinate-semialdehyde dehydrogenase: ECP_1509.
* L-Glutamate <=> L-Glutamine. 2 L-Glutamate + NADP+ <=> L-Glutamine + 2-Oxoglutarate + NADPH + H+ (R00114, EC 1.4.1.13). Catalysed by glutamate synthase (NADPH) small chain: ECP_3302.
* 2-Oxoglutarate <=> Succinyl-CoA. 2-Oxoglutarate + CoA + NAD+ <=> Succinyl-CoA + CO2 + NADH + H+ (R08549, EC 1.2.1.105). Catalysed by 2-oxoglutarate dehydrogenase E1 component: ECP_0737, ECP_4274; dihydrolipoyl dehydrogenase: ECP_0123, ECP_4276; 2-oxoglutarate dehydrogenase E2 component (dihydrolipoamide succinyltransferase): ECP_0738, ECP_4275.
* L-Glutamate <=> 4-Aminobutanoate. L-Glutamate <=> 4-Aminobutanoate + CO2 (R00261, EC 4.1.1.15). Catalysed by glutamate decarboxylase: ECP_1489, ECP_3616.

This pathway is Microbial metabolism in diverse environments - Escherichia coli O6:K15:H31 536 (UPEC).
KEGG pathway ecp01120
Class: Pathway map
